Fatty acid activation in an organism or community that the file does not name
Subsystem of SRR9205813.asm1 (Gibbons-Lab/2021_microbiome_course_data), a genome-scale metabolic model of an organism or community that the file does not name. It holds 7 reactions and 7 genes.
The model file names no subsystems; reactions are grouped by the subsystem or pathway that their identifiers have in BiGG, VMH, KEGG or MetaCyc, so a group may be only a fragment of its pathway.

reaction | equation | compartment | EC | gene rule | PMID
FACOAL160: Fatty acid  CoA ligase  hexadecanoate | ATP + CoA + Hexadecanoate (n-C16:0) => AMP + Palmitoyl-CoA (n-C16:0CoA) + Diphosphate | cytosol | 6.2.1.3 | k141_0_89 or k141_38_182 or k141_62_370 or k141_73_28 or k141_73_628 or k141_77_51 or k141_82_85 | -
FACOAL161: Fatty acid  CoA ligase  hexadecenoate | ATP + CoA + Hexadecenoate (n-C16:1) => AMP + Hexadecenoyl-CoA (n-C16:1CoA) + Diphosphate | cytosol | - | k141_0_89 or k141_38_182 or k141_62_370 or k141_73_28 or k141_73_628 or k141_77_51 or k141_82_85 | -
FACOAL180: Fatty acid  CoA ligase  octadecanoate | ATP + CoA + Octadecanoate (n-C18:0) => AMP + Diphosphate + Stearoyl-CoA (n-C18:0CoA) | cytosol | 6.2.1.3 | k141_0_89 or k141_38_182 or k141_62_370 or k141_73_28 or k141_73_628 or k141_77_51 | -
FACOAL181: Fatty acid  CoA ligase  octadecenoate | ATP + CoA + Octadecenoate (n-C18:1) => AMP + Octadecenoyl-CoA (n-C18:1CoA) + Diphosphate | cytosol | - | k141_0_89 or k141_38_182 or k141_62_370 or k141_73_28 or k141_73_628 or k141_77_51 or k141_82_85 | -
FACOAL1812: Fatty-acid--CoA ligase | ATP + CoA + Vaccenic acid => AMP + Diphosphate + Vaccenyl coenzyme A | cytosol | - | k141_38_182 or k141_73_28 or k141_77_51 | -
FACOAL1821: Linoleic acid:CoA ligase (AMP-forming) | ATP + CoA + Linoleic acid (all cis C18:2) n-6 => AMP + Linoleic coenzyme A + Diphosphate | cytosol | 6.2.1.3 | k141_0_89 or k141_38_182 or k141_62_370 or k141_73_28 or k141_73_628 or k141_77_51 | -
FACOAL80: Fatty-acid--CoA ligase (octanoate) | ATP + CoA + Octanoate (n-C8:0) => AMP + Octanoyl-CoA (n-C8:0CoA) + Diphosphate | cytosol | 6.2.1.3 | k141_0_89 or k141_38_182 or k141_62_370 or k141_73_28 or k141_73_628 or k141_77_51 | -

Genes: k141_0_89, k141_38_182, k141_62_370, k141_73_28, k141_73_628, k141_77_51, k141_82_85